Model Exported from COBRA Toolbox (emilpaulitz/PCM): Aminoacyl-tRNA biosynthesis
Organism: an organism or community that the file does not name
31 reactions and 15 genes.

1. L-tyrosine:tRNA(Tyr) ligase (AMP-forming) (R02918), EC 6.1.1.1
   Adenosine 5-triphosphate + L-Tyrosine + tRNA(Tyr) + 0.3495 prot_Q9M876 -> Adenosine 5-monophosphate + Diphosphate, Pyrophosphate + L-Tyrosyl-tRNA(Tyr)  (chloroplast)
   Genes: At3g02660
   Note: Imported from aragem model, gpr from Uniprot

2. L-Cysteine:tRNA(Cys) ligase (AMP-forming) (reversible) (R03650_REV), EC 6.1.1.16
   Adenosine 5-monophosphate + Diphosphate, Pyrophosphate + L-Cysteinyl-tRNA(Cys) + 0.125027 prot_F4IPY2 -> Adenosine 5-triphosphate + Cysteine + tRNA(Cys)  (chloroplast)
   Genes: At2g31170

3. L-alanine:tRNA(Ala) ligase (AMP-forming) (R03038), EC 6.1.1.7
   Adenosine 5-triphosphate + L-Alanine + tRNA(Ala) + 24.9606 prot_Q9FFC7 -> Adenosine 5-monophosphate + Diphosphate, Pyrophosphate + L-Alanyl-tRNA  (chloroplast)
   Genes: At5g22800
   Note: Imported from aragem model, gpr from Uniprot

4. L-glutamine:tRNA(Gln) ligase (AMP-forming) (reversible) (R03652_REV), EC 6.1.1.18
   Adenosine 5-monophosphate + Diphosphate, Pyrophosphate + Glutaminyl-tRNA + 0.448082 prot_standard -> Adenosine 5-triphosphate + Glutamine + tRNA(Gln)  (chloroplast)

5. L-arginine:tRNA(Arg) ligase (AMP-forming) (R03646), EC 6.1.1.19
   Adenosine 5-triphosphate + L-Arginine + tRNA(Arg) + 1.12332 prot_O23247 -> Adenosine 5-monophosphate + Diphosphate, Pyrophosphate + L-Arginyl-tRNA(Arg)  (chloroplast)
   Genes: At4g26300
   Note: Imported from aragem model, gpr from Uniprot

6. L-histidine:tRNA(His) ligase (AMP-forming) (reversible) (R03655_REV), EC 6.1.1.21
   Adenosine 5-monophosphate + Diphosphate, Pyrophosphate + L-Histidyl-tRNA(His) + 0.448082 prot_standard -> Adenosine 5-triphosphate + L-Histidine + tRNA(His)  (chloroplast)

7. L-asparagine:tRNA(Asn) ligase (AMP-forming) (R03648), EC 6.1.1.22
   Adenosine 5-triphosphate + L-Asparagine + tRNA(Asn) + 4.21283 prot_O48593 -> Adenosine 5-monophosphate + Diphosphate, Pyrophosphate + L-Asparaginyl-tRNA(Asn)  (chloroplast)
   Genes: At4g17300
   Note: Imported from aragem model, gpr from Uniprot

8. L-Isoleucine:tRNA(Ile) ligase (AMP-forming) (reversible) (R03656_REV), EC 6.1.1.5
   Adenosine 5-monophosphate + Diphosphate, Pyrophosphate + L-Isoleucyl-tRNA(Ile) + 0.328547 prot_Q8RXK8 -> Adenosine 5-triphosphate + L-Isoleucine + tRNA(Ile)  (chloroplast)
   Genes: At5g49030

9. L-Cysteine:tRNA(Cys) ligase (AMP-forming) (R03650), EC 6.1.1.16
   Adenosine 5-triphosphate + Cysteine + tRNA(Cys) + 0.125027 prot_F4IPY2 -> Adenosine 5-monophosphate + Diphosphate, Pyrophosphate + L-Cysteinyl-tRNA(Cys)  (chloroplast)
   Genes: At2g31170

10. L-leucine:tRNA(Leu) ligase (AMP-forming) (reversible) (R03657_REV), EC 6.1.1.4
   Adenosine 5-monophosphate + Diphosphate, Pyrophosphate + L-Leucyl-tRNA + 0.448082 prot_standard -> Adenosine 5-triphosphate + L-Leucine + tRNA(Leu)  (chloroplast)

11. L-glutamate:tRNA(Gln) ligase (AMP-forming) (R03651), EC 6.1.1.24
   Adenosine 5-triphosphate + Glutamate + tRNA(Gln) + 0.448082 prot_standard -> Adenosine 5-monophosphate + Diphosphate, Pyrophosphate + L-Glutamyl-tRNA(Gln)  (chloroplast)
   Note: Evidence and GPR from Uniprot or BRENDA

12. L-Methionine:tRNAMet ligase (AMP-forming) (reversible) (R03659_REV), EC 6.1.1.10
   Adenosine 5-monophosphate + Diphosphate, Pyrophosphate + L-Methionyl-tRNA + 3.16493 prot_Q9M2T9 -> Adenosine 5-triphosphate + L-Methionine + tRNA(Met)  (chloroplast)
   Genes: At3g55400

13. L-glutamine:tRNA(Gln) ligase (AMP-forming) (R03652), EC 6.1.1.18
   Adenosine 5-triphosphate + Glutamine + tRNA(Gln) + 0.448082 prot_standard -> Adenosine 5-monophosphate + Diphosphate, Pyrophosphate + Glutaminyl-tRNA  (chloroplast)

14. L-phenylalanine:tRNA(Ala) ligase (AMP-forming) (reversible) (R03660_REV), EC 6.1.1.20
   Adenosine 5-monophosphate + Diphosphate, Pyrophosphate + L-Phenylalanyl-tRNA(Phe) + 0.448082 prot_standard -> Adenosine 5-triphosphate + tRNA(Phe) + Phenylalanine  (chloroplast)

15. glycine:tRNA(Gly) ligase (AMP-forming) (R03654), EC 6.1.1.14
   Adenosine 5-triphosphate + Glycine + tRNA(Gly) + 2.09247 prot_Q8L785 -> Adenosine 5-monophosphate + Diphosphate, Pyrophosphate + Glycyl-tRNA(Gly)  (chloroplast)
   Genes: At3g48110
   Note: Imported from aragem model, gpr from Uniprot

16. L-threonine:tRNA(Thr) ligase (AMP-forming) (reversible) (R03663_REV), EC 6.1.1.3
   Adenosine 5-monophosphate + Diphosphate, Pyrophosphate + L-Threonyl-tRNA(Thr) + 0.448082 prot_standard -> Adenosine 5-triphosphate + L-Threonine + tRNA(Thr)  (chloroplast)

17. L-histidine:tRNA(His) ligase (AMP-forming) (R03655), EC 6.1.1.21
   Adenosine 5-triphosphate + L-Histidine + tRNA(His) + 0.448082 prot_standard -> Adenosine 5-monophosphate + Diphosphate, Pyrophosphate + L-Histidyl-tRNA(His)  (chloroplast)

18. L-Tryptophan -tRNA(Trp) ligase (AMP-forming) (reversible) (R03664_REV), EC 6.1.1.2
   Adenosine 5-monophosphate + Diphosphate, Pyrophosphate + L-Tryptophanyl-tRNA(Trp) + 0.513605 prot_Q8RXE9 -> Adenosine 5-triphosphate + L-Tryptophan + tRNA(Trp)  (chloroplast)
   Genes: At2g25840

19. L-Isoleucine:tRNA(Ile) ligase (AMP-forming) (R03656), EC 6.1.1.5
   Adenosine 5-triphosphate + L-Isoleucine + tRNA(Ile) + 1.89827 prot_Q8RXK8 -> Adenosine 5-monophosphate + Diphosphate, Pyrophosphate + L-Isoleucyl-tRNA(Ile)  (chloroplast)
   Genes: At5g49030

20. L-Valine:tRNAVal ligase (AMP-forming) (reversible) (R03665_REV), EC 6.1.1.9
   Adenosine 5-monophosphate + Diphosphate, Pyrophosphate + L-Valyl-tRNA(Val) + 0.602554 prot_F4KE63 -> Adenosine 5-triphosphate + L-Valine + tRNA(Val)  (chloroplast)
   Genes: At5g16715

21. L-leucine:tRNA(Leu) ligase (AMP-forming) (R03657), EC 6.1.1.4
   Adenosine 5-triphosphate + L-Leucine + tRNA(Leu) + 0.448082 prot_standard -> Adenosine 5-monophosphate + Diphosphate, Pyrophosphate + L-Leucyl-tRNA  (chloroplast)

22. L-lysine:tRNALys ligase (AMP-forming) (R03658), EC 6.1.1.6
   Adenosine 5-triphosphate + tRNA(Lys) + Lysine + 0.0849522 prot_Q9LJE2 -> Adenosine 5-monophosphate + Diphosphate, Pyrophosphate + L-Lysyl-tRNA  (chloroplast)
   Genes: At3g13490
   Note: Imported from aragem model, gpr from Uniprot

23. L-Methionine:tRNAMet ligase (AMP-forming) (R03659), EC 6.1.1.10
   Adenosine 5-triphosphate + L-Methionine + tRNA(Met) + 0.769711 prot_Q9M2T9 -> Adenosine 5-monophosphate + Diphosphate, Pyrophosphate + L-Methionyl-tRNA  (chloroplast)
   Genes: At3g55400

24. L-phenylalanine:tRNA(Ala) ligase (AMP-forming) (R03660), EC 6.1.1.20
   Adenosine 5-triphosphate + tRNA(Phe) + Phenylalanine + 0.448082 prot_standard -> Adenosine 5-monophosphate + Diphosphate, Pyrophosphate + L-Phenylalanyl-tRNA(Phe)  (chloroplast)

25. L-proline:tRNA(Pro) ligase (AMP-forming) (R03661), EC 6.1.1.15
   Adenosine 5-triphosphate + L-Proline + tRNA(Pro) + 0.0803532 prot_Q9FYR6 -> Adenosine 5-monophosphate + Diphosphate, Pyrophosphate + L-Prolyl-tRNA(Pro)  (chloroplast)
   Genes: At5g52520
   Note: Imported from aragem model, gpr from Uniprot

26. L-serine:tRNA(Ser) ligase (AMP-forming) (R03662), EC 6.1.1.11
   Adenosine 5-triphosphate + tRNA(Ser) + Serine + 2.30886 prot_Q8RWT8 -> Adenosine 5-monophosphate + Diphosphate, Pyrophosphate + L-Seryl-tRNA(Ser)  (chloroplast)
   Genes: At1g11870
   Note: Imported from aragem model, gpr from Uniprot

27. L-threonine:tRNA(Thr) ligase (AMP-forming) (R03663), EC 6.1.1.3
   Adenosine 5-triphosphate + L-Threonine + tRNA(Thr) + 0.448082 prot_standard -> Adenosine 5-monophosphate + Diphosphate, Pyrophosphate + L-Threonyl-tRNA(Thr)  (chloroplast)

28. L-Tryptophan -tRNA(Trp) ligase (AMP-forming) (R03664), EC 6.1.1.2
   Adenosine 5-triphosphate + L-Tryptophan + tRNA(Trp) + 0.513605 prot_Q8RXE9 -> Adenosine 5-monophosphate + Diphosphate, Pyrophosphate + L-Tryptophanyl-tRNA(Trp)  (chloroplast)
   Genes: At2g25840

29. L-Valine:tRNAVal ligase (AMP-forming) (R03665), EC 6.1.1.9
   Adenosine 5-triphosphate + L-Valine + tRNA(Val) + 2.21081 prot_F4KE63 -> Adenosine 5-monophosphate + Diphosphate, Pyrophosphate + L-Valyl-tRNA(Val)  (chloroplast)
   Genes: At5g16715

30. Glu-tRNA(Gln):L-glutamine amido-ligase (ADP-forming) (R03905), EC 6.3.5.7
   H2O, water + Adenosine 5-triphosphate + Glutamine + L-Glutamyl-tRNA(Gln) + 1.34607 prot_Q9LI77 -> Adenosine 5-diphosphate + Orthophosphate + Glutamate + H+, proton + Glutaminyl-tRNA  (chloroplast)
   Genes: At3g25660
   Note: Evidence and GPR from Uniprot or BRENDA

31. L-aspartate:tRNA(Asp) ligase (AMP-forming) (R05577), EC 6.1.1.12, 6.1.1.23
   Adenosine 5-triphosphate + Aspartate + tRNA(Asp) + 1.14995 prot_F4JJT9 -> Adenosine 5-monophosphate + Diphosphate, Pyrophosphate + L-Aspartyl-tRNA(Asp)  (chloroplast)
   Genes: At4g33760
   Note: Imported from aragem model, gpr from Uniprot